Valine, leucine and isoleucine degradation - Burkholderia pseudomallei MSHR346
KEGG pathway bpr00280
Organism: Burkholderia pseudomallei MSHR346 (Prokaryotes > Bacteria > Betaproteobacteria > Burkholderia)
The steps and any description are KEGG's general ones. This genome's genes are matched to them by orthology.
Class: Metabolism > Amino acid metabolism

## Leucine degradation, leucine => acetoacetate + acetyl-CoA (module M00036, complete in this genome)
1) L-Leucine <=> 4-Methyl-2-oxopentanoate. L-Leucine + 2-Oxoglutarate <=> 4-Methyl-2-oxopentanoate + L-Glutamate (R01090, EC 2.6.1.42). Catalysed by branched-chain amino acid aminotransferase: ilvE_1 (GBP346_A0757), ilvE_2 (GBP346_B1897).
2) 4-Methyl-2-oxopentanoate + Enzyme N6-(lipoyl)lysine => [Dihydrolipoyllysine-residue (2-methylpropanoyl)transferase] S-(3-methylbutanoyl)dihydrolipoyllysine. 4-Methyl-2-oxopentanoate + Thiamin diphosphate <=> 3-Methyl-1-hydroxybutyl-ThPP + CO2 (R07601, EC 1.2.4.4). Catalysed by 2-oxoisovalerate dehydrogenase E1 component subunit alpha: GBP346_B2554; 2-oxoisovalerate dehydrogenase E1 component subunit beta: GBP346_B2553. Then: 3-Methyl-1-hydroxybutyl-ThPP + Enzyme N6-(lipoyl)lysine <=> [Dihydrolipoyllysine-residue (2-methylpropanoyl)transferase] S-(3-methylbutanoyl)dihydrolipoyllysine + Thiamin diphosphate (R07602, EC 1.2.4.4). Catalysed by 2-oxoisovalerate dehydrogenase E1 component subunit alpha: GBP346_B2554; 2-oxoisovalerate dehydrogenase E1 component subunit beta: GBP346_B2553.
3) [Dihydrolipoyllysine-residue (2-methylpropanoyl)transferase] S-(3-methylbutanoyl)dihydrolipoyllysine => 3-Methylbutanoyl-CoA + Enzyme N6-(dihydrolipoyl)lysine. 3-Methylbutanoyl-CoA + Enzyme N6-(dihydrolipoyl)lysine <=> CoA + [Dihydrolipoyllysine-residue (2-methylpropanoyl)transferase] S-(3-methylbutanoyl)dihydrolipoyllysine (R04097, EC 2.3.1.168). Catalysed by 2-oxoisovalerate dehydrogenase E2 component (dihydrolipoyl transacylase): GBP346_B2552.
4) Enzyme N6-(dihydrolipoyl)lysine => Enzyme N6-(lipoyl)lysine. Enzyme N6-(dihydrolipoyl)lysine + NAD+ <=> Enzyme N6-(lipoyl)lysine + NADH + H+ (R07618, EC 1.8.1.4). Catalysed by dihydrolipoyl dehydrogenase: lpdA_1 (GBP346_A1795), lpdA_2 (GBP346_A2790), lpdA_3 (GBP346_B2551).
5) From the product of step 3: 3-Methylbutanoyl-CoA => 3-Methylcrotonyl-CoA. 3-Methylbutanoyl-CoA + FAD <=> 3-Methylcrotonyl-CoA + FADH2 (R04095, EC 1.3.8.4, 1.3.8.7). Catalysed by acyl-CoA dehydrogenase: GBP346_A0450, GBP346_A0567, GBP346_A1337, GBP346_B1955, GBP346_B2214; isovaleryl-CoA dehydrogenase: GBP346_B1376.
6) 3-Methylcrotonyl-CoA => 3-Methylglutaconyl-CoA. ATP + 3-Methylcrotonyl-CoA + HCO3- <=> ADP + Orthophosphate + 3-Methylglutaconyl-CoA (R04138, EC 6.4.1.4). Catalysed by 3-methylcrotonyl-CoA carboxylase alpha subunit: GBP346_B1372; 3-methylcrotonyl-CoA carboxylase beta subunit: GBP346_B1375.
7) 3-Methylglutaconyl-CoA <=> (S)-3-Hydroxy-3-methylglutaryl-CoA. (S)-3-Hydroxy-3-methylglutaryl-CoA <=> 3-Methylglutaconyl-CoA + H2O (R02085, EC 4.2.1.18). Catalysed by methylglutaconyl-CoA hydratase: GBP346_B1374.
8) (S)-3-Hydroxy-3-methylglutaryl-CoA => Acetoacetate. (S)-3-Hydroxy-3-methylglutaryl-CoA <=> Acetyl-CoA + Acetoacetate (R01360, EC 4.1.3.4). Catalysed by hydroxymethylglutaryl-CoA lyase: GBP346_A0272.

## Further reactions
* 3-Methyl-2-oxobutanoic acid + Thiamin diphosphate => 2-Methyl-1-hydroxypropyl-ThPP. 3-Methyl-2-oxobutanoic acid + Thiamin diphosphate <=> 2-Methyl-1-hydroxypropyl-ThPP + CO2 (R07599, EC 1.2.4.4). Catalysed by 2-oxoisovalerate dehydrogenase E1 component subunit alpha: GBP346_B2554; 2-oxoisovalerate dehydrogenase E1 component subunit beta: GBP346_B2553.
* 2-Methyl-1-hydroxypropyl-ThPP + Enzyme N6-(lipoyl)lysine <=> [Dihydrolipoyllysine-residue (2-methylpropanoyl)transferase] S-(2-methylpropanoyl)dihydrolipoyllysine + Thiamin diphosphate (R07600, EC 1.2.4.4). Catalysed by 2-oxoisovalerate dehydrogenase E1 component subunit alpha: GBP346_B2554; 2-oxoisovalerate dehydrogenase E1 component subunit beta: GBP346_B2553.
* (S)-3-Methyl-2-oxopentanoic acid + Thiamin diphosphate => 2-Methyl-1-hydroxybutyl-ThPP. (S)-3-Methyl-2-oxopentanoic acid + Thiamin diphosphate <=> 2-Methyl-1-hydroxybutyl-ThPP + CO2 (R07603, EC 1.2.4.4). Catalysed by 2-oxoisovalerate dehydrogenase E1 component subunit alpha: GBP346_B2554; 2-oxoisovalerate dehydrogenase E1 component subunit beta: GBP346_B2553.
* Enzyme N6-(lipoyl)lysine + 2-Methyl-1-hydroxybutyl-ThPP => [Dihydrolipoyllysine-residue (2-methylpropanoyl)transferase] S-(2-methylbutanoyl)dihydrolipoyllysine + Thiamin diphosphate. 2-Methyl-1-hydroxybutyl-ThPP + Enzyme N6-(lipoyl)lysine <=> [Dihydrolipoyllysine-residue (2-methylpropanoyl)transferase] S-(2-methylbutanoyl)dihydrolipoyllysine + Thiamin diphosphate (R07604, EC 1.2.4.4). Catalysed by 2-oxoisovalerate dehydrogenase E1 component subunit alpha: GBP346_B2554; 2-oxoisovalerate dehydrogenase E1 component subunit beta: GBP346_B2553.
* [Dihydrolipoyllysine-residue (2-methylpropanoyl)transferase] S-(2-methylbutanoyl)dihydrolipoyllysine => (S)-2-Methylbutanoyl-CoA + Enzyme N6-(dihydrolipoyl)lysine. (S)-2-Methylbutanoyl-CoA + Enzyme N6-(dihydrolipoyl)lysine <=> CoA + [Dihydrolipoyllysine-residue (2-methylpropanoyl)transferase] S-(2-methylbutanoyl)dihydrolipoyllysine (R03174, EC 2.3.1.168). Catalysed by 2-oxoisovalerate dehydrogenase E2 component (dihydrolipoyl transacylase): GBP346_B2552.
* (S)-2-Methylbutanoyl-CoA => 2-Methylbut-2-enoyl-CoA. (S)-2-Methylbutanoyl-CoA + Acceptor <=> 2-Methylbut-2-enoyl-CoA + Reduced acceptor (R03172, EC 1.3.8.7). Catalysed by acyl-CoA dehydrogenase: GBP346_A0450, GBP346_A0567, GBP346_A1337, GBP346_B1955, GBP346_B2214.
* 2-Methylbut-2-enoyl-CoA => (2S,3S)-3-Hydroxy-2-methylbutanoyl-CoA. (2S,3S)-3-Hydroxy-2-methylbutanoyl-CoA <=> 2-Methylbut-2-enoyl-CoA + H2O (R04204, EC 4.2.1.17). Catalysed by enoyl-CoA hydratase: GBP346_A3718; 3-hydroxyacyl-CoA dehydrogenase / enoyl-CoA hydratase / 3-hydroxybutyryl-CoA epimerase: GBP346_A4262.
* (2S,3S)-3-Hydroxy-2-methylbutanoyl-CoA <=> 2-Methylacetoacetyl-CoA. (2S,3S)-3-Hydroxy-2-methylbutanoyl-CoA + NAD+ <=> 2-Methylacetoacetyl-CoA + NADH + H+ (R04203, EC 1.1.1.35). Catalysed by 3-hydroxyacyl-CoA dehydrogenase / enoyl-CoA hydratase / 3-hydroxybutyryl-CoA epimerase: GBP346_A4262.
* 2-Methylacetoacetyl-CoA => Propanoyl-CoA + Acetyl-CoA. Propanoyl-CoA + Acetyl-CoA <=> CoA + 2-Methylacetoacetyl-CoA (R00927, EC 2.3.1.16). Catalysed by acetyl-CoA acyltransferase: GBP346_A0609, GBP346_A2401.
* Acetyl-CoA <=> Acetoacetyl-CoA. 2 Acetyl-CoA <=> CoA + Acetoacetyl-CoA (R00238, EC 2.3.1.16, 2.3.1.9). Catalysed by acetyl-CoA C-acetyltransferase: GBP346_A2401, GBP346_A0323, GBP346_A2268, GBP346_A2273, GBP346_A4261; acetyl-CoA acyltransferase: GBP346_A0609, GBP346_A2401.
* [Dihydrolipoyllysine-residue (2-methylpropanoyl)transferase] S-(2-methylpropanoyl)dihydrolipoyllysine => 2-Methylpropanoyl-CoA + Enzyme N6-(dihydrolipoyl)lysine. 2-Methylpropanoyl-CoA + Enzyme N6-(dihydrolipoyl)lysine <=> CoA + [Dihydrolipoyllysine-residue (2-methylpropanoyl)transferase] S-(2-methylpropanoyl)dihydrolipoyllysine (R02662, EC 2.3.1.168). Catalysed by 2-oxoisovalerate dehydrogenase E2 component (dihydrolipoyl transacylase): GBP346_B2552.
* 2-Methylpropanoyl-CoA => 2-Methylprop-2-enoyl-CoA. 2-Methylpropanoyl-CoA + Acceptor <=> 2-Methylprop-2-enoyl-CoA + Reduced acceptor (R02661, EC 1.3.8.7). Catalysed by acyl-CoA dehydrogenase: GBP346_A0450, GBP346_A0567, GBP346_A1337, GBP346_B1955, GBP346_B2214.
* 2-Methylprop-2-enoyl-CoA => (S)-3-Hydroxyisobutyryl-CoA. 2-Methylprop-2-enoyl-CoA + H2O <=> (S)-3-Hydroxyisobutyryl-CoA (R04224, EC 4.2.1.17). Catalysed by enoyl-CoA hydratase: GBP346_A3718; 3-hydroxyacyl-CoA dehydrogenase / enoyl-CoA hydratase / 3-hydroxybutyryl-CoA epimerase: GBP346_A4262.
* (S)-3-Hydroxyisobutyrate <=> (S)-Methylmalonate semialdehyde. (S)-3-Hydroxyisobutyrate + NAD+ <=> (S)-Methylmalonate semialdehyde + NADH + H+ (R05066, EC 1.1.1.31). Catalysed by 3-hydroxyisobutyrate dehydrogenase: mmsB (GBP346_B0110), GBP346_B2539.
* (S)-Methylmalonate semialdehyde => Methylmalonate. (S)-Methylmalonate semialdehyde + NAD+ + H2O <=> Methylmalonate + NADH + H+ (R03869, EC 1.2.1.3). Catalysed by aldehyde dehydrogenase (NAD+): GBP346_A1075, GBP346_A2256.
* 3-Methylcrotonyl-CoA <=> 3-Hydroxyisovaleryl-CoA. 3-Hydroxyisovaleryl-CoA <=> 3-Methylcrotonyl-CoA + H2O (R04137, EC 4.2.1.17). Catalysed by enoyl-CoA hydratase: GBP346_A3718; 3-hydroxyacyl-CoA dehydrogenase / enoyl-CoA hydratase / 3-hydroxybutyryl-CoA epimerase: GBP346_A4262.
* Acetoacetate <=> Acetoacetyl-CoA. Succinyl-CoA + Acetoacetate <=> Succinate + Acetoacetyl-CoA (R00410, EC 2.8.3.5). Catalysed by 3-oxoacid CoA-transferase subunit A: GBP346_A1746; 3-oxoacid CoA-transferase subunit B: GBP346_A1747.
* Acetoacetate => Acetoacetyl-CoA. ATP + Acetoacetate + CoA <=> AMP + Diphosphate + Acetoacetyl-CoA (R01357, EC 6.2.1.16). Catalysed by acetoacetyl-CoA synthetase: GBP346_A0988.
* L-Valine <=> 3-Methyl-2-oxobutanoic acid. L-Valine + 2-Oxoglutarate <=> 3-Methyl-2-oxobutanoic acid + L-Glutamate (R01214, EC 2.6.1.42). Catalysed by branched-chain amino acid aminotransferase: ilvE_1, ilvE_2.
* 2-Methyl-3-oxopropanoate => Propanoyl-CoA. 2-Methyl-3-oxopropanoate + CoA + NAD+ <=> Propanoyl-CoA + CO2 + NADH + H+ (R00922, EC 1.2.1.27). Catalysed by malonate-semialdehyde dehydrogenase (acetylating) / methylmalonate-semialdehyde dehydrogenase: mmsA_1 (GBP346_A4173), mmsA_2 (GBP346_B0109), mmsA_3 (GBP346_B0286).
* L-Isoleucine <=> (S)-3-Methyl-2-oxopentanoic acid. L-Isoleucine + 2-Oxoglutarate <=> (S)-3-Methyl-2-oxopentanoic acid + L-Glutamate (R02199, EC 2.6.1.42). Catalysed by branched-chain amino acid aminotransferase: ilvE_1, ilvE_2.
* L-3-Aminoisobutanoate <=> (S)-Methylmalonate semialdehyde. L-Alanine + (S)-Methylmalonate semialdehyde <=> Pyruvate + L-3-Aminoisobutanoate (R04187, EC 2.6.1.18). Catalysed by beta-alanine--pyruvate transaminase: GBP346_A3245, GBP346_B0285.

## Compounds on the reference map, across all species
Acetyl-CoA; Thiamin diphosphate; Succinyl-CoA; Propanoyl-CoA; L-Leucine; 3-Methyl-2-oxobutanoic acid; Acetoacetate; L-Valine; 4-Methyl-2-oxopentanoate; Acetoacetyl-CoA; 2-Methyl-3-oxopropanoate; (S)-3-Hydroxy-3-methylglutaryl-CoA; L-Isoleucine; 2-Methylpropanoyl-CoA; (S)-3-Methyl-2-oxopentanoic acid; (S)-Methylmalonyl-CoA; (R)-3-Amino-2-methylpropanoate; (R)-Methylmalonyl-CoA; Methylmalonate; 3-Methylbutanoyl-CoA; 3-Methylcrotonyl-CoA; 3-Methylglutaconyl-CoA; L-3-Aminoisobutanoate; 2-Methylacetoacetyl-CoA; 2-Methylbut-2-enoyl-CoA; 2-Methylprop-2-enoyl-CoA; (2S,3S)-3-Hydroxy-2-methylbutanoyl-CoA; Branched chain fatty acid; 3-Hydroxyisovaleryl-CoA; (S)-3-Hydroxyisobutyryl-CoA; (S)-3-Hydroxyisobutyrate; (S)-Methylmalonate semialdehyde; Enzyme N6-(lipoyl)lysine; Enzyme N6-(dihydrolipoyl)lysine; 3-Methyl-1-hydroxybutyl-ThPP; [Dihydrolipoyllysine-residue (2-methylpropanoyl)transferase] S-(3-methylbutanoyl)dihydrolipoyllysine; 2-Methyl-1-hydroxypropyl-ThPP; [Dihydrolipoyllysine-residue (2-methylpropanoyl)transferase] S-(2-methylpropanoyl)dihydrolipoyllysine; 2-Methyl-1-hydroxybutyl-ThPP; [Dihydrolipoyllysine-residue (2-methylpropanoyl)transferase] S-(2-methylbutanoyl)dihydrolipoyllysine; (S)-2-Methylbutanoyl-CoA; 3-Hydroxyisovalerate

## Modules complete in this genome
* Leucine degradation, leucine => acetoacetate + acetyl-CoA (M00036)

## Related pathways
* Citrate cycle (TCA cycle); Pyrimidine metabolism; Valine, leucine and isoleucine biosynthesis; Propanoate metabolism; Terpenoid backbone biosynthesis
